Terpenoid backbone biosynthesis in Zobellia galactanivorans
Subsystem of Zobellia_galactanivorans_SEED_model (sandialabs/RetSynth), a genome-scale metabolic model of Zobellia galactanivorans. It holds 7 reactions and 6 genes.
The model file names no subsystems; reactions are grouped by the subsystem or pathway that their identifiers have in BiGG, VMH, KEGG or MetaCyc, so a group may be only a fragment of its pathway.

1. ATP:(R)-5-diphosphomevalonate carboxy-lyase (dehydrating) (rxn00829_c0), EC 4.1.1.33
   ATP + 5-diphosphomevalonate → Isopentenyldiphosphate + CO2 + Phosphate + ADP  (cytosol_0)
   Genes: kb|g.27051.CDS.1090

2. trans,trans-Farnesyl-diphosphate:isopentenyl-diphosphate (rxn01486_c0), EC 2.5.1.29
   Isopentenyldiphosphate + Farnesyldiphosphate ⇌ Geranylgeranyl diphosphate + PPi  (cytosol_0)
   Genes: kb|g.27051.CDS.560

3. di-trans,poly-cis-Decaprenyl-diphosphate:isopentenyl-diphosphate (rxn04308_c0), EC 2.5.1.31
   7 Isopentenyldiphosphate + trans,trans,cis-Geranylgeranyl diphosphate → Bactoprenyl diphosphate + 7 PPi  (cytosol_0)
   Genes: kb|g.27051.CDS.2118

4. Isopentenyl-diphosphate delta3-delta2-isomerase (rxn00830_c0), EC 5.3.3.2
   Isopentenyldiphosphate ⇌ DMAPP  (cytosol_0)
   Genes: kb|g.27051.CDS.446

5. Dimethylallyl-diphosphate:isopentenyl-diphosphate (rxn01213_c0), EC 2.5.1.1
   Isopentenyldiphosphate + DMAPP ⇌ PPi + Geranyldiphosphate  (cytosol_0)
   Genes: (kb|g.27051.CDS.1043 or kb|g.27051.CDS.560) and kb|g.27051.CDS.560 and unknown gene and (kb|g.27051.CDS.1043 or kb|g.27051.CDS.560)

6. Geranyl-diphosphate:isopentenyl-diphosphate geranyltrans-transferase (rxn01466_c0), EC 2.5.1.1
   Isopentenyldiphosphate + Geranyldiphosphate ⇌ PPi + Farnesyldiphosphate  (cytosol_0)
   Genes: (kb|g.27051.CDS.1043 or kb|g.27051.CDS.560) and kb|g.27051.CDS.560 and unknown gene and (kb|g.27051.CDS.1043 or kb|g.27051.CDS.560)

7. ATP:(R)-mevalonate 5-phosphotransferase (rxn01607_c0), EC 2.7.1.36
   ATP + Mevalonic acid ⇌ 5-phosphomevalonate + ADP  (cytosol_0)
   Genes: kb|g.27051.CDS.1191